One subsystem of m9-EX_glc__D_e10.0-EX_o2_e0.0Context_Model (extrevaro/e-merlin), a genome-scale metabolic model of Escherichia coli str. K-12 substr. MG1655: 9 reactions and 38 genes.
The model file names no subsystems; reactions are grouped by the subsystem or pathway that their identifiers have in BiGG, VMH, KEGG or MetaCyc, so a group may be only a fragment of its pathway.

1. Acetate kinase, EC 2.7.2.1, 2.7.2.15
   Acetate + ATP C10H12N5O13P3 <=> Acetyl phosphate + ADP C10H12N5O10P2  (cytosol)
   Genes: purT or ackA or tdcD

2. Phosphotransacetylase, EC 2.3.1.8
   Acetyl-CoA + Phosphate <=> Acetyl phosphate + Coenzyme A  (cytosol)
   Genes: pta or eutD

3. Alcohol dehydrogenase (ethanol), EC 1.1.1.1, 1.1.1.71
   Ethanol + Nicotinamide adenine dinucleotide <=> Acetaldehyde + H+ + Nicotinamide adenine dinucleotide - reduced  (cytosol)
   Genes: frmA or adhE or adhP

4. Acetaldehyde dehydrogenase (acetylating), EC 1.2.1.10
   Acetaldehyde + Coenzyme A + Nicotinamide adenine dinucleotide <=> Acetyl-CoA + H+ + Nicotinamide adenine dinucleotide - reduced  (cytosol)
   Genes: mhpF or adhE

5. Pyruvate synthase
   Coenzyme A + 2 Flavodoxin semi oxidized + Pyruvate <=> Acetyl-CoA + CO2 + 2 Flavodoxin reduced + H+  (cytosol)
   Genes: (fldA and ydbK) or (ydbK and fldB)

6. D-lactate dehydrogenase, EC 1.1.1.28
   D-Lactate + Nicotinamide adenine dinucleotide <=> H+ + Nicotinamide adenine dinucleotide - reduced + Pyruvate  (cytosol)
   Genes: ldhA or dld

7. Pyruvate formate lyase, EC 2.3.1.54
   Coenzyme A + Pyruvate => Acetyl-CoA + Formate  (cytosol)
   Genes: (pflA and pflB) or (pflA and tdcE) or (pflD and pflC) or (pflA and pflB and grcA)

8. Formate-hydrogen lyase
   Formate + H+ => CO2 + Hydrogen  (cytosol)
   Genes: (hycG and hycF and hycE and hycD and hycC and hycB and fdhF) or (hyfA and hyfB and hyfC and hyfD and hyfE and hyfF and hyfG and hyfH and hyfI and hyfJ and fdhF) Closed in the default model.

9. Oxaloacetate decarboxylase, EC 1.1.1.38, 1.1.1.40, 4.1.1.3
   H+ + Oxaloacetate => CO2 + Pyruvate  (cytosol)
   Genes: eda

Genes: mhpF, adhE, purT, ackA, tdcD, frmA, adhP, hycG, hycF, hycE, hycD, hycC, hycB, fdhF, hyfA, hyfB, hyfC, hyfD, hyfE, hyfF, hyfG, hyfH, hyfI, hyfJ, ldhA, dld, eda, pflA, pflB, tdcE, pflD, pflC, grcA, fldA, ydbK, fldB, pta, eutD

Subsystem: Pyruvate metabolism